Pathway: Phenylalanine metabolism - Neisseria meningitidis alpha14 (cnl strain)
KEGG pathway nmi00360
Organism: Neisseria meningitidis alpha14 (cnl strain) (Prokaryotes > Bacteria > Betaproteobacteria > Neisseria)
The steps and any description are KEGG's general ones. This genome's genes are matched to them by orthology.
Class: Metabolism > Amino acid metabolism

Reactions:
* Phenylpyruvate <=> L-Phenylalanine. L-Phenylalanine + 2-Oxoglutarate <=> Phenylpyruvate + L-Glutamate (R00694, EC 2.6.1.1, 2.6.1.57, 2.6.1.9). Catalysed by aspartate aminotransferase: aspC (NMO_0422); histidinol-phosphate aminotransferase: hisC (NMO_1410); aromatic-amino-acid transaminase: tyrB (NMO_1497).
* D-Phenylalanine => Phenylpyruvate. D-Phenylalanine + H2O + Quinone <=> Phenylpyruvate + Ammonia + Hydroquinone (R01374, EC 1.4.5.1). Catalysed by D-amino-acid dehydrogenase: dadA (NMO_1862).
